EMBL GEMs Acetobacterium wieringae DSM 1911: Wood Ljungadhl Pathway
Organism: Acetobacterium wieringae DSM 1911
4 reactions and 12 genes.
The model file names no subsystems; reactions are grouped by the subsystem or pathway that their identifiers have in BiGG, VMH, KEGG or MetaCyc, so a group may be only a fragment of its pathway.

- CO2 + Coenzyme A + H+ + Ferredoxin (reduced form 4:2) + Methylcorrinoid iron sulfur protein => Acetyl-CoA + H2O + Ferredoxin (oxidized form 4:2) + Corrinoid Iron sulfur protein in the cytosol. CODH/Acetyl-CoA synthase (Wood-Ljundahl), encoded by WP_070372178.1 and WP_070372456.1 and WP_070372457.1 and WP_070372458.1 and WP_070372460.1 and WP_070372461.1 and WP_070372463.1 and WP_070372464.1.
- 5-Methyltetrahydrofolate + Corrinoid Iron sulfur protein <=> 5,6,7,8-Tetrahydrofolate + Methylcorrinoid iron sulfur protein in the cytosol. Methyltetrahydrofolate:corrinoid/iron-sulfur protein methyltransferase (MeTr), encoded by WP_070372462.1.
- H+ + 5,10-Methylenetetrahydrofolate + 2 Nicotinamide adenine dinucleotide - reduced + Ferredoxin (oxidized form 4:2) <=> 5-Methyltetrahydrofolate + 2 Nicotinamide adenine dinucleotide + Ferredoxin (reduced form 4:2) in the cytosol. 5,10-methylenetetrahydrofolate reductase (Ferredoxin) Electron bifurcating, encoded by WP_070372691.1 and WP_070372692.1.
- CO2 + H+ + Ferredoxin (reduced form 4:2) => Formate + Ferredoxin (oxidized form 4:2) in the cytosol. Formate Dehydrogenase(Ferredoxin dependent), encoded by WP_070369912.1.

Genes: WP_070372178.1, WP_070372456.1, WP_070372457.1, WP_070372458.1, WP_070372460.1, WP_070372461.1, WP_070372463.1, WP_070372464.1, WP_070369912.1, WP_070372462.1, WP_070372691.1, WP_070372692.1